A KEGG organism pathway
Organism: Methylomusa anaerophila (Prokaryotes > Bacteria > other Bacillota > Methylomusa)
Derived from the reference map by orthology, which does not show that the pathway is active here.

[Reactions]
* Nitrogen => Ammonia. 16 ATP + Nitrogen + 8 Reduced ferredoxin + 8 H+ + 16 H2O <=> 16 Orthophosphate + 16 ADP + 8 Oxidized ferredoxin + 2 Ammonia + Hydrogen (R05185, EC 1.18.6.1). Catalysed by nitrogenase delta subunit: anfG (MAMMFC1_00657); nitrogenase molybdenum-iron protein alpha chain: nifD_1 (MAMMFC1_00151), nifD_2 (MAMMFC1_00167), nifD_3 (MAMMFC1_00179), nifD_4 (MAMMFC1_00228), nifD_5 (MAMMFC1_00261), nifD_7 (MAMMFC1_00272), nifD_8 (MAMMFC1_00340), anfD (MAMMFC1_00658), nifD_11 (MAMMFC1_01431), nifD_12 (MAMMFC1_02713), nifD_14 (MAMMFC1_04117); nitrogenase iron protein NifH: nifH1_1 (MAMMFC1_00243), nifH1_2 (MAMMFC1_00269), nifH1_4 (MAMMFC1_00659), nifH (MAMMFC1_02712); nitrogenase molybdenum-iron protein beta chain: nifK_1 (MAMMFC1_00150), nifK_2 (MAMMFC1_00166), nifK_3 (MAMMFC1_00180), vnfD_1 (MAMMFC1_00229), chlB (MAMMFC1_00260), nifK_4 (MAMMFC1_00267), nifK_5 (MAMMFC1_00271), nifK_6 (MAMMFC1_00341), anfK_3 (MAMMFC1_00656), nifK_7 (MAMMFC1_01430), nifK_8 (MAMMFC1_02714), anfK_4 (MAMMFC1_04116).
* Nitrogen => Ammonia. 12 Reduced ferredoxin + 12 H+ + Nitrogen + 40 ATP + 40 H2O <=> 12 Oxidized ferredoxin + 3 Hydrogen + 2 Ammonia + 40 ADP + 40 Orthophosphate (R12084, EC 1.18.6.2). Catalysed by vanadium-dependent nitrogenase alpha chain: vnfD_2 (MAMMFC1_00449); vanadium-dependent nitrogenase beta chain: anfK_2 (MAMMFC1_00447); vanadium nitrogenase delta subunit: vnfG (MAMMFC1_00448); vanadium nitrogenase iron protein: nifH1_3 (MAMMFC1_00452).

This pathway is Nitrogen cycle - Methylomusa anaerophila.
KEGG pathway mana01310
Class: Pathway map

[Modules complete in this genome]
* Nitrogen fixation, nitrogen => ammonia (M00175)
